Genome-scale metabolic model for hepatocytes, iHepatocytes2322 (RyanYip-Kat/scCompass): Protein modification
Organism: an organism or community that the file does not name
10 reactions.

1. HMR_7282
   asparagine -> [protein]-L-asparagine + H2O  (cytosol)

2. HMR_7616
   tyrosine -> [protein]-L-tyrosine + H2O  (cytosol)

3. HMR_7617, EC 2.7.10.1, 2.7.10.2, 2.7.12.1, 2.7.12.2
   [protein]-L-tyrosine + ATP -> [protein]-tyrosine-phosphate + ADP  (cytosol)

4. HMR_7618, EC 3.1.3.48
   [protein]-tyrosine-phosphate + H2O -> [protein]-L-tyrosine + Pi  (cytosol)

5. HMR_7619, EC 2.8.2.20
   [protein]-L-tyrosine + PAPS <-> [protein]-tyrosine-O-sulfate + PAP  (cytosol)

6. HMR_7624, EC 3.2.2.19
   [protein]-omega-N-(ADP-D-ribosyl)-L-arginine + H2O -> [protein]-L-arginine + ADP-ribose  (cytosol)

7. HMR_7622, EC 3.5.3.15
   [protein]-L-arginine + H2O -> [protein]-L-citrulline + NH3  (cytosol)

8. HMR_9735
   [protein]-L-citrulline + H2O -> citrulline  (cytosol)

9. HMR_7626, EC 3.2.2.19
   H2O + N(omega)-(ADP-D-ribosyl)-L-arginine -> ADP-ribose + arginine  (cytosol)

10. HMR_7621
   arginine -> [protein]-L-arginine + H2O  (cytosol)